AGORA 1.03 Lactobacillus plantarum WCFS1: Methionine and cysteine metabolism
Organism: Lactobacillus plantarum WCFS1
24 reactions and 22 genes.

reaction | equation | compartment | EC | gene rule | PMID
AHSERL3: O-Acetyl-L-homoserine acetate-lyase | O-Acetyl-L-homoserine + Reduced thioredoxin + thiosulfate(2-) ⇌ acetate + H+ + L-homocysteine + Sulfite + Oxidized thioredoxin | cytosol | - | 220668.9.peg.2133 | -
CYSS3r: cysteine synthase (Thiosulfate) | O-Acetyl-L-serine + Reduced thioredoxin + thiosulfate(2-) ⇌ acetate + L-cysteine + H+ + Sulfite + Oxidized thioredoxin | cytosol | - | 220668.9.peg.212 | -
CYSDS: Cysteine Desulfhydrase | L-cysteine + H2O → Hydrogen sulfide + Ammonium + pyruvate | cytosol | 4.4.1.1, 4.4.1.28, 4.4.1.8 | 220668.9.peg.211 | -
AHSERL2: O-acetylhomoserine (thiol)-lyase | O-Acetyl-L-homoserine + Hydrogen sulfide → acetate + H+ + L-homocysteine | cytosol | 2.5.1.49 | 220668.9.peg.2133 | -
CYSTS_H2S: Cystathionine Beta-Synthase (sulfide-forming) | L-cysteine + L-homocysteine → L-cystathionine + Hydrogen sulfide | cytosol | - | - | -
CYSTGL: Cystathionine G-Lyase | L-cystathionine + H2O → 2-Oxobutanoate + L-cysteine + Ammonium | cytosol | 4.4.1.1 | 220668.9.peg.211 | -
SHSL4r: O-succinylhomoserine lyase (elimination), reversible | H2O + O-Succinyl-L-homoserine ⇌ 2-Oxobutanoate + H+ + Ammonium + Succinate | cytosol | 2.5.1.48, 4.2.99.9, 4.3.1 | 220668.9.peg.2209 | -
SHSL1r: O-succinylhomoserine lyase reversible | L-cysteine + O-Succinyl-L-homoserine ⇌ L-cystathionine + H+ + Succinate | cytosol | - | 220668.9.peg.2209 | -
CYSTL: cystathionine b-lyase | L-cystathionine + H2O → L-homocysteine + Ammonium + pyruvate | cytosol | 4.4.1.8 | 220668.9.peg.2416 | -
HCYSMT: homocysteine S-methyltransferase | S-Adenosyl-L-methionine + L-homocysteine → S-Adenosyl-L-homocysteine + H+ + L-methionine | cytosol | 2.1.1, 2.1.1.10 | 220668.9.peg.1098 | -
5MTHCYST: Methyltransferase | 5 Methyltetrahydropteroyltri L glutamate + S-Adenosyl-L-homocysteine + H+ ⇌ S-Adenosyl-L-methionine + Tetrahydropteroyltri L glutamate | cytosol | - | 220668.9.peg.1155 or 220668.9.peg.1563 | -
AHCYSNS_r: S-adenosylhomocysteine nucleosidase reversible | S-Adenosyl-L-homocysteine + H2O ⇌ Adenine + S-Ribosyl-L-homocysteine | cytosol | 3.2.2.9 | 220668.9.peg.1844 | -
RHC: ribosylhomocysteinase | H2O + S-Ribosyl-L-homocysteine → L-homocysteine + D-ribose | cytosol | - | - | -
METS: Methionine Synthase | 5-Methyltetrahydrofolate + L-homocysteine → H+ + L-methionine + 5,6,7,8-Tetrahydrofolate | cytosol | 2.1.1.13 | - | -
METAT: Methionine Adenosyltransferase | ATP + H2O + L-methionine → S-Adenosyl-L-methionine + phosphate + Diphosphate | cytosol | 2.5.1.6 | 220668.9.peg.1101 | -
MTHPTGHM: 5 methyltetrahydropteroyltriglutamate homocysteine S methyltransferase | 5 Methyltetrahydropteroyltri L glutamate + L-homocysteine → L-methionine + Tetrahydropteroyltri L glutamate | cytosol | - | 220668.9.peg.1155 | -
RHCCE: S-ribosylhomocysteine cleavage enzyme | S-Ribosyl-L-homocysteine → 4,5-dihydroxy-2,3-pentanedione + L-homocysteine | cytosol | 4.4.1.21 | 220668.9.peg.654 | -
METB1: O-Acetyl-L-homoserine succinate-lyase (adding cysteine) | O-Acetyl-L-homoserine + L-cysteine → acetate + L-cystathionine + H+ | cytosol | 2.5.1.48 | 220668.9.peg.2209 | -
CYSS: cysteine synthase | O-Acetyl-L-serine + Hydrogen sulfide → acetate + L-cysteine + H+ | cytosol | 2.5.1.47, 2.5.1.65 | 220668.9.peg.212 | -
SHSL2: O-succinylhomoserine lyase (H2S), irreversible | Hydrogen sulfide + O-Succinyl-L-homoserine → H+ + L-homocysteine + Succinate | cytosol | 2.5.1.-, 2.5.1.48 | 220668.9.peg.2209 | -
HSST: homoserine O-succinyltransferase | L-homoserine + Succinyl-CoA → CoA + O-Succinyl-L-homoserine | cytosol | 2.3.1.46 | 220668.9.peg.2134 | -
SERATi: Serine acetyltransferase (EC 2.3.1.30) | Acetyl-CoA + L-serine → O-Acetyl-L-serine + CoA | cytosol | - | 220668.9.peg.1630 or 220668.9.peg.1915 or 220668.9.peg.210 or 220668.9.peg.2311 or 220668.9.peg.2394 or 220668.9.peg.2600 or 220668.9.peg.326 | -
UNK3: 2-keto-4-methylthiobutyrate transamination | 2-keto-4-methylthiobutyrate + L-glutamate(1-) → 2-Oxoglutarate + L-methionine | cytosol | 2.6.1.5, 2.6.1.57 | 220668.9.peg.289 | -
r0060: L-Serine Ammonia-Lyase Ec:4.3.1.17 | L-serine → Ammonium + pyruvate | cytosol | - | 220668.9.peg.415 and 220668.9.peg.416 | -